One subsystem of 457421.0 (lanl/friendlyNets), a genome-scale metabolic model of Clostridiales bacterium 1_7_47FAA: 10 reactions and 8 genes.
The model file names no subsystems; reactions are grouped by the subsystem or pathway that their identifiers have in BiGG, VMH, KEGG or MetaCyc, so a group may be only a fragment of its pathway.

- 2-Oxoglutarate + L-Tyrosine <-> L-Glutamate + p-hydroxyphenylpyruvate in the cytosol. L-Tyrosine:2-oxoglutarate aminotransferase (EC 2.6.1.1, 2.6.1.5, 2.6.1.57), encoded by EEQ60593.1 or EEQ59659.1 or EEQ60783.1 or EEQ62047.1 or EEQ57004.1 or EEQ62018.1 or EEQ61404.1 or EEQ61405.1 or EEQ61404.1 or EEQ61404.1.
- 4-Hydroxybenzoate + Farnesylfarnesylgeraniol -> 3-Octaprenyl-4-hydroxybenzoate + PPi + H+ in the cytosol. all-trans-octaprenyl-diphosphate:4-hydroxybenzoate 3-octaprenyltransferase (EC 2.5.1.-, 2.5.1.39), no gene assigned.
- Chorismate -> Isochorismate in the cytosol. Chorismate hydroxymutase (EC 5.4.4.2, 5.4.99.6), no gene assigned.
- 2-Oxoglutarate + H+ + Isochorismate -> CO2 + 2-Succinyl-5-enolpyruvyl-6-hydroxy-3-cyclohexene-1-carboxylate in the cytosol. 2-succinyl-5-enolpyruvyl-6-hydroxy-3-cyclohexene-1-carboxylate synthase (EC 2.2.1.9), no gene assigned.
- 2-Succinyl-5-enolpyruvyl-6-hydroxy-3-cyclohexene-1-carboxylate -> SHCHC + Pyruvate in the cytosol. 2-succinyl-6-hydroxy-2,4-cyclohexadiene-1-carboxylate synthase (EC 4.2.99.20), no gene assigned.
- SHCHC -> H2O + Succinylbenzoate in the cytosol. (1R,6R)-6-hydroxy-2-succinylcyclohexa-2,4-diene-1-carboxylate hydrolyase (2-succinylbenzoate-forming) (EC 4.2.1.113), no gene assigned.
- Succinylbenzoate + ATP + CoA -> PPi + AMP + H+ + Succinylbenzoyl-CoA in the cytosol. O-Succinylbenzoate:CoA ligase (AMP-forming) (EC 6.2.1.26), no gene assigned.
- 2-Octaprenyl-6-methoxyphenol + NADPH + O2 -> H2O + NADP + H+ + 2-Octaprenyl-6-methoxy-1,4-benzoquinone in the cytosol. rxn03396 (EC 1.14.13.-), no gene assigned.
- 2-Octaprenyl-6-methoxy-1,4-benzoquinone + S-Adenosyl-L-methionine -> 2-Octaprenyl-3-methyl-6-methoxy-1,4-benzoquinone + S-Adenosyl-homocysteine + H+ in the cytosol. rxn03397_c0 (EC 2.1.1.201), no gene assigned.
- NADPH + O2 + H+ + 2-Octaprenyl-3-methyl-6-methoxy-1,4-benzoquinone -> 2-Octaprenyl-3-methyl-5-hydroxy-6-methoxy-1,4-benzoquinone + H2O + NADP in the cytosol. 2-Octaprenyl-3-methyl-6-methoxy-1,4-benzoquinone ,NADPH2:oxygen oxidoreductase (EC 1.14.13.-), no gene assigned.

Subsystem: Ubiquinone and other terpenoid-quinone biosynthesis